# Fatty Acid Biosynthesis (SMP0452631)

Organism: Raoultella planticola ATCC 33531
Category: Metabolite Pathway / Metabolic
Propagated by homology from SMP0000919

## Description
The fatty acid biosynthesis starts from acetyl-CoA reacting either with a holo-[acp] through a 3-oxoacyl-[acp] synthase 3 resulting in an acetyl-[acp] or react with hydrogen carbonate through an ATP driven acetyl-CoA carboxylase resulting in a malonyl-CoA. Malonyl-CoA reacts with a holo-acp] through a malonyl-CoA-ACP transacylase resulting in a malonyl-[acp]. This compound can react with a KASI protein resulting in an acetyl-[acp]. A malonyl-[acp] can also react with an acetyl-[acp] through KASI and KASII or with acetyl-CoA through a beta-ketoacyl-ACP synthase to produce an acetoacetyl-[acp]. An acetoacetyl-[acp] is also known as a 3-oxoacyl-[acp]. A 3-oxoacyl-[acp] is reduced through a NDPH mediated 3-oxoacyl-[acp] reductase resulting in a (3R)-3-hydroxyacyl-[acp] (R3 hydroxydecanoyl-[acp]) which can either join the fatty acid metabolism, be dehydrated by an 3R-hydroxymyristoyl-[acp] dehydratase to produce a trans-2-enoyl-[acp] or be dehydrated by a hydroxydecanoyl-[acp] to produce a trans-delta2 decenoyl-[acp]. Trans-2-enoyl-[acp] is reduced by a NADH driven enoyl-[acp] reductase resulting in a 2,3,4-saturated fatty acyl-[acp]. This product then reacts with malonyl-[acp] through KASI and KASII resulting in a holo-acyl carrier protein and a 3- oxoacyl-[acp]. Trans-delta2 decenoyl-[acp] reacts with a 3-hydroxydecanoyl-[acp] dehydrase producing a cis-delta 3-decenoyl-ACP. This product then reacts with KASI to produce a 3-oxo-cis-delta5-dodecenoyl-[acp], which in turn is reduced by a NADPH driven 3-oxoacyl-[acp] resulting in a 3R-hydroxy cis delta5-dodecenoyl-acp. This product is dehydrated by a (3R)-hydroxymyristoyl-[acp] dehydratase resulting in a trans-delta 3- cis-delta 5-dodecenoyl-[acp] which in turn is reduced by a NADH driven enoyl-[acp] reductase resulting in a cis-delta5-dodecenoyl-acp which becomes a metabolite of fatty acid metabolism